Transport, extracellular in Homo sapiens (part 3 of 14)
Subsystem of Model Exported from COBRA Toolbox (Bhagyasri20/Bhagya-sri_projects), a genome-scale metabolic model of Homo sapiens. It holds 1804 reactions and 254 genes.

242. 3-dehydro-deoxycholic acid transport via bicarbonate countertransport (3DHDCAt)
   Bicarbonate [cytoplasm] + 3-dehydro-Deoxycholate [extracellular] <=> Bicarbonate [extracellular] + 3-dehydro-Deoxycholate [cytoplasm]
   Genes: SLCO1B3 or SLCO1B1 or SLC51B or SLC51A
   Evidence: PMID 25210150, 26579438
   Note: Members of the organic anion transporting polypeptide (OATP) family (OATP1B1 and OATP1B3 in humans) in one of the main transporters on the sinusoidal membrane of the hepatocytes. The heteromeric organic solute transporter alpha-beta (OST?-OST?; SLC51A, SLC51B) is the major transporter on the basolateral membrane of the ileocytes and colonocytes. AH

243. 3-dehydro-deoxycholic acid ABC bile acid transporter (3DHDCAabc)
   H2O [cytoplasm] + ATP [cytoplasm] + 3-dehydro-Deoxycholate [cytoplasm] => H+ [cytoplasm] + ADP [cytoplasm] + Orthophosphate [cytoplasm] + 3-dehydro-Deoxycholate [extracellular]
   Genes: ABCC3 or ABCB11 or ABCC3 or ABCC3 or ABCC2
   Evidence: PMID 25210150, 26579438
   Note: The bile salt export pump (BSEP; ABCB11) is the major transporter on the canalicular membrane of the hepatocytes. Bile acids in the ileocyte are exported across the apical membrane by MRP2 and across the basolateral membrane by MRP3. Colonocytes also have the MRP3 transporter. Note that affinity of MRP3 for unglucuronidated BAs is low. AH

244. 3-dehydro-lithocholic acid transport via bicarbonate countertransport (3DHLCAt)
   Bicarbonate [cytoplasm] + 3-dehydro-Lithocholate [extracellular] <=> Bicarbonate [extracellular] + 3-dehydro-Lithocholate [cytoplasm]
   Genes: SLCO1B3 or SLCO1B1 or SLC51B or SLC51A
   Evidence: PMID 25210150, 26579438
   Note: Members of the organic anion transporting polypeptide (OATP) family (OATP1B1 and OATP1B3 in humans) in one of the main transporters on the sinusoidal membrane of the hepatocytes. The heteromeric organic solute transporter alpha-beta (OST?-OST?; SLC51A, SLC51B) is the major transporter on the basolateral membrane of the ileocytes and colonocytes. AH

245. 3-dehydro-lithocholic acid ABC bile acid transporter (3DHLCAabc)
   H2O [cytoplasm] + ATP [cytoplasm] + 3-dehydro-Lithocholate [cytoplasm] => H+ [cytoplasm] + ADP [cytoplasm] + Orthophosphate [cytoplasm] + 3-dehydro-Lithocholate [extracellular]
   Genes: ABCC3 or ABCB11 or ABCC3 or ABCC3 or ABCC2
   Evidence: PMID 25210150, 26579438
   Note: The bile salt export pump (BSEP; ABCB11) is the major transporter on the canalicular membrane of the hepatocytes. Bile acids in the ileocyte are exported across the apical membrane by MRP2 and across the basolateral membrane by MRP3. Colonocytes also have the MRP3 transporter. Note that affinity of MRP3 for unglucuronidated BAs is low. AH

246. 3-dehydro-lithocholic acid transport via sodium cotransport (3DHLCAt2)
   2 Sodium [extracellular] + 3-dehydro-Lithocholate [extracellular] => 2 Sodium [cytoplasm] + 3-dehydro-Lithocholate [cytoplasm]
   Genes: SLC10A1 or SLC10A2
   Evidence: PMID 25210150, 26579438
   Note: The Na+-taurocholic acid co-transporting polypeptide (NTCP; SLC10A1) is one of the main transporters on the sinusoidal membrane of the hepatocytes. The apical sodium dependent bile acid transporter (ASBT; SLC10A2) is the major transporter on the brush border membrane of the ileal enterocyte. AH

247. 7-Dehydrochenodeoxycholic acid transport via bicarbonate countertransport (7DHCDCHOLt)
   Bicarbonate [cytoplasm] + 7-Dehydrochenodeoxycholic acid; 7oxo-3alpha-hydroxy-5beta-cholan-24-oic acid [extracellular] <=> Bicarbonate [extracellular] + 7-Dehydrochenodeoxycholic acid; 7oxo-3alpha-hydroxy-5beta-cholan-24-oic acid [cytoplasm]
   Genes: SLCO1B3 or SLCO1B1 or SLC51B or SLC51A
   Evidence: PMID 25210150, 26579438
   Note: Members of the organic anion transporting polypeptide (OATP) family (OATP1B1 and OATP1B3 in humans) in one of the main transporters on the sinusoidal membrane of the hepatocytes. The heteromeric organic solute transporter alpha-beta (OST?-OST?; SLC51A, SLC51B) is the major transporter on the basolateral membrane of the ileocytes and colonocytes. AH

248. 7-Dehydrochenodeoxycholic acid ABC bile acid transporter (7DHCDCHOLabc)
   H2O [cytoplasm] + ATP [cytoplasm] + 7-Dehydrochenodeoxycholic acid; 7oxo-3alpha-hydroxy-5beta-cholan-24-oic acid [cytoplasm] => H+ [cytoplasm] + ADP [cytoplasm] + Orthophosphate [cytoplasm] + 7-Dehydrochenodeoxycholic acid; 7oxo-3alpha-hydroxy-5beta-cholan-24-oic acid [extracellular]
   Genes: ABCC3 or ABCB11 or ABCC3 or ABCC3 or ABCC2 or ABCC4
   Evidence: PMID 25210150, 26579438, 23506869
   Note: The bile salt export pump (BSEP; ABCB11) is the major transporter on the canalicular membrane of the hepatocytes. MRP3 and MRP4 also contribute. Bile acids in the ileocyte are exported across the apical membrane by MRP2 and across the basolateral membrane by MRP3. Colonocytes also have the MRP3 transporter. Note that affinity of MRP3 for unglucuronidated BAs is low. AH

249. 7-Dehydrochenodeoxycholic acid transport via sodium cotransport (7DHCDCHOLt2)
   2 Sodium [extracellular] + 7-Dehydrochenodeoxycholic acid; 7oxo-3alpha-hydroxy-5beta-cholan-24-oic acid [extracellular] => 2 Sodium [cytoplasm] + 7-Dehydrochenodeoxycholic acid; 7oxo-3alpha-hydroxy-5beta-cholan-24-oic acid [cytoplasm]
   Genes: SLC10A1 or SLC10A2
   Evidence: PMID 25210150, 26579438
   Note: The Na+-taurocholic acid co-transporting polypeptide (NTCP; SLC10A1) is one of the main transporters on the sinusoidal membrane of the hepatocytes. The apical sodium dependent bile acid transporter (ASBT; SLC10A2) is the major transporter on the brush border membrane of the ileal enterocyte. AH

250. 7-Dehydrocholic acid transport via bicarbonate countertransport (7DHCHOLt)
   Bicarbonate [cytoplasm] + 7-Dehydrocholic acid; 7-Oxodeoxycholic acid; 7oxo-3alpha,12alpha-Dihydroxy-5beta-cholan-24-oic acid [extracellular] <=> Bicarbonate [extracellular] + 7-Dehydrocholic acid; 7-Oxodeoxycholic acid; 7oxo-3alpha,12alpha-Dihydroxy-5beta-cholan-24-oic acid [cytoplasm]
   Genes: SLCO1B3 or SLCO1B1 or SLC51B or SLC51A
   Evidence: PMID 25210150, 26579438
   Note: Members of the organic anion transporting polypeptide (OATP) family (OATP1B1 and OATP1B3 in humans) in one of the main transporters on the sinusoidal membrane of the hepatocytes. The heteromeric organic solute transporter alpha-beta (OST?-OST?; SLC51A, SLC51B) is the major transporter on the basolateral membrane of the ileocytes and colonocytes. AH

251. 7-Dehydrocholic acid ABC bile acid transporter (7DHCHOLabc)
   H2O [cytoplasm] + ATP [cytoplasm] + 7-Dehydrocholic acid; 7-Oxodeoxycholic acid; 7oxo-3alpha,12alpha-Dihydroxy-5beta-cholan-24-oic acid [cytoplasm] => H+ [cytoplasm] + ADP [cytoplasm] + Orthophosphate [cytoplasm] + 7-Dehydrocholic acid; 7-Oxodeoxycholic acid; 7oxo-3alpha,12alpha-Dihydroxy-5beta-cholan-24-oic acid [extracellular]
   Genes: ABCC3 or ABCB11 or ABCC3 or ABCC3 or ABCC2 or ABCC4
   Evidence: PMID 25210150, 26579438, 23506869
   Note: The bile salt export pump (BSEP; ABCB11) is the major transporter on the canalicular membrane of the hepatocytes. MRP3 and MRP4 also contribute. Bile acids in the ileocyte are exported across the apical membrane by MRP2 and across the basolateral membrane by MRP3. Colonocytes also have the MRP3 transporter. Note that affinity of MRP3 for unglucuronidated BAs is low. AH

252. 7-Dehydrocholic acid transport via sodium cotransport (7DHCHOLt2)
   2 Sodium [extracellular] + 7-Dehydrocholic acid; 7-Oxodeoxycholic acid; 7oxo-3alpha,12alpha-Dihydroxy-5beta-cholan-24-oic acid [extracellular] => 2 Sodium [cytoplasm] + 7-Dehydrocholic acid; 7-Oxodeoxycholic acid; 7oxo-3alpha,12alpha-Dihydroxy-5beta-cholan-24-oic acid [cytoplasm]
   Genes: SLC10A1 or SLC10A2
   Evidence: PMID 25210150, 26579438
   Note: The Na+-taurocholic acid co-transporting polypeptide (NTCP; SLC10A1) is one of the main transporters on the sinusoidal membrane of the hepatocytes. The apical sodium dependent bile acid transporter (ASBT; SLC10A2) is the major transporter on the brush border membrane of the ileal enterocyte. AH

253. Cholic acid 3-sulfate transport via bicarbonate countertransport (CA3St)
   Bicarbonate [cytoplasm] + Cholic acid 3-sulfate [extracellular] <=> Bicarbonate [extracellular] + Cholic acid 3-sulfate [cytoplasm]
   Genes: SLCO1B3 or SLCO1B1
   Evidence: PMID 19131563
   Note: Sulfated bile acids are taken up by OATP family transporters into hepatocytes.

254. Cholic acid 3-sulfate ABC bile acid transporter (CA3Sabc)
   H2O [cytoplasm] + ATP [cytoplasm] + Cholic acid 3-sulfate [cytoplasm] => H+ [cytoplasm] + ADP [cytoplasm] + Orthophosphate [cytoplasm] + Cholic acid 3-sulfate [extracellular]
   Genes: ABCC3 or ABCC3 or ABCC3 or ABCC4 or ABCC2 or ABCG2
   Evidence: PMID 19131563, 25210150
   Note: Sulfated bile acids are excreted from the liver into systematic blood circulation via MRP3 or MRP4.In the enterocyte, they are released into the lumen by MRP2 or ABCG2

255. Chenodeoxycholic acid 3-sulfate transport via bicarbonate countertransport (HC02220t)
   Bicarbonate [cytoplasm] + Sulfochenodeoxycholate [extracellular] <=> Bicarbonate [extracellular] + Sulfochenodeoxycholate [cytoplasm]
   Genes: SLCO1B3 or SLCO1B1
   Evidence: PMID 19131563
   Note: Sulfated bile acids are taken up by OATP family transporters into hepatocytes.

256. Transport of Bile Acid, Sulfochenodeoxycholate, Active Transport (HC02220te)
   H2O [cytoplasm] + ATP [cytoplasm] + Sulfochenodeoxycholate [cytoplasm] => H+ [cytoplasm] + ADP [cytoplasm] + Orthophosphate [cytoplasm] + Sulfochenodeoxycholate [extracellular]
   Genes: ABCC3 or ABCC3 or ABCC3 or ABCC4 or ABCC2 or ABCG2
   Evidence: PMID 19498215

257. Resistance-Nodulation-Cell Division (Rnd) Tcdb:2.A.60.1.14 (r2190)
   Bicarbonate [cytoplasm] + Sulfochenodeoxycholate [extracellular] + Glutathionyl-Leuc4 [cytoplasm] => Bicarbonate [extracellular] + Sulfochenodeoxycholate [cytoplasm] + Glutathionyl-Leuc4 [extracellular]
   Genes: SLCO1A2
   Evidence: PMID 11076394, 11076396, 14579113

258. Coprostanol transport via bicarbonate countertransport (COPROSTt)
   Bicarbonate [cytoplasm] + Coprostanol [extracellular] <=> Bicarbonate [extracellular] + Coprostanol [cytoplasm]
   Genes: SLCO1B3 or SLCO1B1 or SLC51B or SLC51A
   Evidence: PMID 25210150, 26579438
   Note: Members of the organic anion transporting polypeptide (OATP) family (OATP1B1 and OATP1B3 in humans) in one of the main transporters on the sinusoidal membrane of the hepatocytes. The heteromeric organic solute transporter alpha-beta (OST?-OST?; SLC51A, SLC51B) is the major transporter on the basolateral membrane of the ileocytes and colonocytes. AH

259. Coprostanol ABC bile acid transporter (COPROSTabc)
   H2O [cytoplasm] + ATP [cytoplasm] + Coprostanol [cytoplasm] => H+ [cytoplasm] + ADP [cytoplasm] + Orthophosphate [cytoplasm] + Coprostanol [extracellular]
   Genes: ABCC3 or ABCB11 or ABCC3 or ABCC3 or ABCC2 or ABCC4
   Evidence: PMID 25210150, 26579438, 23506869
   Note: The bile salt export pump (BSEP; ABCB11) is the major transporter on the canalicular membrane of the hepatocytes. MRP3 and MRP4 also contribute. Bile acids in the ileocyte are exported across the apical membrane by MRP2 and across the basolateral membrane by MRP3. Colonocytes also have the MRP3 transporter. Note that affinity of MRP3 for unglucuronidated BAs is low. AH

260. Coprostanol transport via sodium cotransport (COPROSTt2)
   2 Sodium [extracellular] + Coprostanol [extracellular] => 2 Sodium [cytoplasm] + Coprostanol [cytoplasm]
   Genes: SLC10A1 or SLC10A2
   Evidence: PMID 25210150, 26579438
   Note: The Na+-taurocholic acid co-transporting polypeptide (NTCP; SLC10A1) is one of the main transporters on the sinusoidal membrane of the hepatocytes. The apical sodium dependent bile acid transporter (ASBT; SLC10A2) is the major transporter on the brush border membrane of the ileal enterocyte. AH

261. Deoxycholic acid 3-sulfate transport via bicarbonate countertransport (DCA3St)
   Bicarbonate [cytoplasm] + Deoxycholic acid 3-sulfate [extracellular] <=> Bicarbonate [extracellular] + Deoxycholic acid 3-sulfate [cytoplasm]
   Genes: SLCO1B3 or SLCO1B1
   Evidence: PMID 19131563
   Note: Sulfated bile acids are taken up by OATP family transporters into hepatocytes.

262. Deoxycholic acid 3-sulfate ABC bile acid transporter (DCA3Sabc)
   H2O [cytoplasm] + ATP [cytoplasm] + Deoxycholic acid 3-sulfate [cytoplasm] => H+ [cytoplasm] + ADP [cytoplasm] + Orthophosphate [cytoplasm] + Deoxycholic acid 3-sulfate [extracellular]
   Genes: ABCC3 or ABCC3 or ABCC3 or ABCC4 or ABCC2 or ABCG2
   Evidence: PMID 19131563, 25210150
   Note: Sulfated bile acids are excreted from the liver into systematic blood circulation via MRP3 or MRP4.In the enterocyte, they are released into the lumen by MRP2 or ABCG2

263. Glycocholic acid 3-sulfate transport via bicarbonate countertransport (GCA3St)
   Bicarbonate [cytoplasm] + Glycocholic acid 3-sulfate [extracellular] <=> Bicarbonate [extracellular] + Glycocholic acid 3-sulfate [cytoplasm]
   Genes: SLCO1B3 or SLCO1B1
   Evidence: PMID 19131563
   Note: Sulfated bile acids are taken up by OATP family transporters into hepatocytes.

264. Glycocholic acid 3-sulfate ABC bile acid transporter (GCA3Sabc)
   H2O [cytoplasm] + ATP [cytoplasm] + Glycocholic acid 3-sulfate [cytoplasm] => H+ [cytoplasm] + ADP [cytoplasm] + Orthophosphate [cytoplasm] + Glycocholic acid 3-sulfate [extracellular]
   Genes: ABCC3 or ABCC3 or ABCC3 or ABCC4 or ABCC2 or ABCG2
   Evidence: PMID 19131563, 25210150
   Note: Sulfated bile acids are excreted from the liver into systematic blood circulation via MRP3 or MRP4.In the enterocyte, they are released into the lumen by MRP2 or ABCG2

265. Glycochenodeoxycholic acid 3-sulfate via bicarbonate countertransport (GCDCA3St)
   Bicarbonate [cytoplasm] + Glycochenodeoxycholic acid 3-sulfate [extracellular] <=> Bicarbonate [extracellular] + Glycochenodeoxycholic acid 3-sulfate [cytoplasm]
   Genes: SLCO1B3 or SLCO1B1
   Evidence: PMID 19131563
   Note: Sulfated bile acids are taken up by OATP family transporters into hepatocytes.

266. Glycochenodeoxycholic acid 3-sulfate ABC bile acid transporter (GCDCA3Sabc)
   H2O [cytoplasm] + ATP [cytoplasm] + Glycochenodeoxycholic acid 3-sulfate [cytoplasm] => H+ [cytoplasm] + ADP [cytoplasm] + Orthophosphate [cytoplasm] + Glycochenodeoxycholic acid 3-sulfate [extracellular]
   Genes: ABCC3 or ABCC3 or ABCC3 or ABCC4 or ABCC2 or ABCG2
   Evidence: PMID 19131563, 25210150
   Note: Sulfated bile acids are excreted from the liver into systematic blood circulation via MRP3 or MRP4.In the enterocyte, they are released into the lumen by MRP2 or ABCG2

267. Glycodeoxycholic acid 3-sulfate via bicarbonate countertransport (GDCA3St)
   Bicarbonate [cytoplasm] + Glycodeoxycholic acid 3-sulfate [extracellular] <=> Bicarbonate [extracellular] + Glycodeoxycholic acid 3-sulfate [cytoplasm]
   Genes: SLCO1B3 or SLCO1B1
   Evidence: PMID 19131563
   Note: Sulfated bile acids are taken up by OATP family transporters into hepatocytes.

268. Glycodeoxycholic acid 3-sulfate ABC bile acid transporter (GDCA3Sabc)
   H2O [cytoplasm] + ATP [cytoplasm] + Glycodeoxycholic acid 3-sulfate [cytoplasm] => H+ [cytoplasm] + ADP [cytoplasm] + Orthophosphate [cytoplasm] + Glycodeoxycholic acid 3-sulfate [extracellular]
   Genes: ABCC3 or ABCC3 or ABCC3 or ABCC4 or ABCC2 or ABCG2
   Evidence: PMID 19131563, 25210150
   Note: Sulfated bile acids are excreted from the liver into systematic blood circulation via MRP3 or MRP4.In the enterocyte, they are released into the lumen by MRP2 or ABCG2

269. Glycoursodeoxycholic acid 3-sulfate via bicarbonate countertransport (GUDCA3St)
   Bicarbonate [cytoplasm] + Glycoursodeoxycholic acid 3-sulfate [extracellular] <=> Bicarbonate [extracellular] + Glycoursodeoxycholic acid 3-sulfate [cytoplasm]
   Genes: SLCO1B3 or SLCO1B1
   Evidence: PMID 19131563
   Note: Sulfated bile acids are taken up by OATP family transporters into hepatocytes.

270. Glycoursodeoxycholic acid 3-sulfate ABC bile acid transporter (GUDCA3Sabc)
   H2O [cytoplasm] + ATP [cytoplasm] + Glycoursodeoxycholic acid 3-sulfate [cytoplasm] => H+ [cytoplasm] + ADP [cytoplasm] + Orthophosphate [cytoplasm] + Glycoursodeoxycholic acid 3-sulfate [extracellular]
   Genes: ABCC3 or ABCC3 or ABCC3 or ABCC4 or ABCC2 or ABCG2
   Evidence: PMID 19131563, 25210150
   Note: Sulfated bile acids are excreted from the liver into systematic blood circulation via MRP3 or MRP4.In the enterocyte, they are released into the lumen by MRP2 or ABCG2

271. hyocholic acid transport via bicarbonate countertransport (HYOCHOLt)
   Bicarbonate [cytoplasm] + Hyocholic acid; gamma-Muricholate [extracellular] <=> Bicarbonate [extracellular] + Hyocholic acid; gamma-Muricholate [cytoplasm]
   Genes: SLCO1B3 or SLCO1B1 or SLC51B or SLC51A
   Evidence: PMID 25210150, 26579438
   Note: Members of the organic anion transporting polypeptide (OATP) family (OATP1B1 and OATP1B3 in humans) in one of the main transporters on the sinusoidal membrane of the hepatocytes. The heteromeric organic solute transporter alpha-beta (OST?-OST?; SLC51A, SLC51B) is the major transporter on the basolateral membrane of the ileocytes and colonocytes. AH

272. Isochenodeoxycholic acid transport via bicarbonate countertransport (ICDCHOLt)
   Bicarbonate [cytoplasm] + Isochenodeoxycholic acid; 3beta,7alpha-Dihydroxy-5beta-cholanic acid [extracellular] <=> Bicarbonate [extracellular] + Isochenodeoxycholic acid; 3beta,7alpha-Dihydroxy-5beta-cholanic acid [cytoplasm]
   Genes: SLCO1B3 or SLCO1B1 or SLC51B or SLC51A
   Evidence: PMID 25210150, 26579438
   Note: Members of the organic anion transporting polypeptide (OATP) family (OATP1B1 and OATP1B3 in humans) in one of the main transporters on the sinusoidal membrane of the hepatocytes. The heteromeric organic solute transporter alpha-beta (OST?-OST?; SLC51A, SLC51B) is the major transporter on the basolateral membrane of the ileocytes and colonocytes. AH

273. Isocholic acid transport via bicarbonate countertransport (ISOCHOLt)
   Bicarbonate [cytoplasm] + Isochenodeoxycholic acid; 3beta,7alpha,12alpha-Trihydroxy-5beta-cholanic acid [extracellular] <=> Bicarbonate [extracellular] + Isochenodeoxycholic acid; 3beta,7alpha,12alpha-Trihydroxy-5beta-cholanic acid [cytoplasm]
   Genes: SLCO1B3 or SLCO1B1 or SLC51B or SLC51A
   Evidence: PMID 25210150, 26579438
   Note: Members of the organic anion transporting polypeptide (OATP) family (OATP1B1 and OATP1B3 in humans) in one of the main transporters on the sinusoidal membrane of the hepatocytes. The heteromeric organic solute transporter alpha-beta (OST?-OST?; SLC51A, SLC51B) is the major transporter on the basolateral membrane of the ileocytes and colonocytes. AH

274. Lithocholic acid 3-sulfate transport via bicarbonate countertransport (LCA3St)
   Bicarbonate [cytoplasm] + Lithocholic acid 3-sulfate [extracellular] <=> Bicarbonate [extracellular] + Lithocholic acid 3-sulfate [cytoplasm]
   Genes: SLCO1B3 or SLCO1B1
   Evidence: PMID 19131563
   Note: Sulfated bile acids are taken up by OATP family transporters into hepatocytes.

275. Taurocholic acid 3-sulfate transport via bicarbonate countertransport (TCA3St)
   Bicarbonate [cytoplasm] + Taurocholic acid 3-sulfate [extracellular] <=> Bicarbonate [extracellular] + Taurocholic acid 3-sulfate [cytoplasm]
   Genes: SLCO1B3 or SLCO1B1
   Evidence: PMID 19131563
   Note: Sulfated bile acids are taken up by OATP family transporters into hepatocytes.

276. Taurochenodeoxycholic acid 3-sulfate transport via bicarbonate countertransport (TCDCA3St)
   Bicarbonate [cytoplasm] + Taurochenodeoxycholic acid 3-sulfate [extracellular] <=> Bicarbonate [extracellular] + Taurochenodeoxycholic acid 3-sulfate [cytoplasm]
   Genes: SLCO1B3 or SLCO1B1
   Evidence: PMID 19131563
   Note: Sulfated bile acids are taken up by OATP family transporters into hepatocytes.

277. Taurodeoxycholic acid 3-sulfate transport via bicarbonate countertransport (TDCA3St)
   Bicarbonate [cytoplasm] + Taurodeoxycholic acid 3-sulfate [extracellular] <=> Bicarbonate [extracellular] + Taurodeoxycholic acid 3-sulfate [cytoplasm]
   Genes: SLCO1B3 or SLCO1B1
   Evidence: PMID 19131563
   Note: Sulfated bile acids are taken up by OATP family transporters into hepatocytes.

278. taurohyocholic acid transport via bicarbonate countertransport (THYOCHOLt)
   Bicarbonate [cytoplasm] + Taurohyocholic acid; N-(3alpha,6alpha,7alpha-Trihydroxy-5beta-cholan-24-oyl)taurine [extracellular] <=> Bicarbonate [extracellular] + Taurohyocholic acid; N-(3alpha,6alpha,7alpha-Trihydroxy-5beta-cholan-24-oyl)taurine [cytoplasm]
   Genes: SLCO1B3 or SLCO1B1 or SLC51B or SLC51A
   Evidence: PMID 25210150, 26579438
   Note: Members of the organic anion transporting polypeptide (OATP) family (OATP1B1 and OATP1B3 in humans) in one of the main transporters on the sinusoidal membrane of the hepatocytes. The heteromeric organic solute transporter alpha-beta (OST?-OST?; SLC51A, SLC51B) is the major transporter on the basolateral membrane of the ileocytes and colonocytes. AH

279. Tauroursodeoxycholic acid 3-sulfate transport via bicarbonate countertransport (TUDCA3St)
   Bicarbonate [cytoplasm] + Tauroursodeoxycholic acid 3-sulfate [extracellular] <=> Bicarbonate [extracellular] + Tauroursodeoxycholic acid 3-sulfate [cytoplasm]
   Genes: SLCO1B3 or SLCO1B1
   Evidence: PMID 19131563
   Note: Sulfated bile acids are taken up by OATP family transporters into hepatocytes.

280. Ursocholic acid transport via bicarbonate countertransport (UCHOLt)
   Bicarbonate [cytoplasm] + Ursocholic acid; 3alpha,7beta,12alpha-Trihydroxy-5beta-cholan-24-oic acid; 3alpha,7beta,12alpha-Trihydroxy-5beta-cholanic acid; 7beta-Hydroxyisocholic acid; 7-Epicholic acid [extracellular] <=> Bicarbonate [extracellular] + Ursocholic acid; 3alpha,7beta,12alpha-Trihydroxy-5beta-cholan-24-oic acid; 3alpha,7beta,12alpha-Trihydroxy-5beta-cholanic acid; 7beta-Hydroxyisocholic acid; 7-Epicholic acid [cytoplasm]
   Genes: SLCO1B3 or SLCO1B1 or SLC51B or SLC51A
   Evidence: PMID 25210150, 26579438
   Note: Members of the organic anion transporting polypeptide (OATP) family (OATP1B1 and OATP1B3 in humans) in one of the main transporters on the sinusoidal membrane of the hepatocytes. The heteromeric organic solute transporter alpha-beta (OST?-OST?; SLC51A, SLC51B) is the major transporter on the basolateral membrane of the ileocytes and colonocytes. AH

281. Ursodeoxycholic acid 3-sulfate transport via bicarbonate countertransport (UDCA3St)
   Bicarbonate [cytoplasm] + Ursodeoxycholic acid 3-sulfate [extracellular] <=> Bicarbonate [extracellular] + Ursodeoxycholic acid 3-sulfate [cytoplasm]
   Genes: SLCO1B3 or SLCO1B1
   Evidence: PMID 19131563
   Note: Sulfated bile acids are taken up by OATP family transporters into hepatocytes.

282. Ursodeoxycholic acid 3-sulfate ABC bile acid transporter (UDCA3Sabc)
   H2O [cytoplasm] + ATP [cytoplasm] + Ursodeoxycholic acid 3-sulfate [cytoplasm] => H+ [cytoplasm] + ADP [cytoplasm] + Orthophosphate [cytoplasm] + Ursodeoxycholic acid 3-sulfate [extracellular]
   Genes: ABCC3 or ABCC3 or ABCC3 or ABCC4 or ABCC2 or ABCG2
   Evidence: PMID 19131563, 25210150
   Note: Sulfated bile acids are excreted from the liver into systematic blood circulation via MRP3 or MRP4.In the enterocyte, they are released into the lumen by MRP2 or ABCG2

283. Ursocholic acid ABC bile acid transporter (UCHOLabc)
   H2O [cytoplasm] + ATP [cytoplasm] + Ursocholic acid; 3alpha,7beta,12alpha-Trihydroxy-5beta-cholan-24-oic acid; 3alpha,7beta,12alpha-Trihydroxy-5beta-cholanic acid; 7beta-Hydroxyisocholic acid; 7-Epicholic acid [cytoplasm] => H+ [cytoplasm] + ADP [cytoplasm] + Orthophosphate [cytoplasm] + Ursocholic acid; 3alpha,7beta,12alpha-Trihydroxy-5beta-cholan-24-oic acid; 3alpha,7beta,12alpha-Trihydroxy-5beta-cholanic acid; 7beta-Hydroxyisocholic acid; 7-Epicholic acid [extracellular]
   Genes: ABCC3 or ABCB11 or ABCC3 or ABCC3 or ABCC2 or ABCC4
   Evidence: PMID 25210150, 26579438, 23506869
   Note: The bile salt export pump (BSEP; ABCB11) is the major transporter on the canalicular membrane of the hepatocytes. MRP3 and MRP4 also contribute. Bile acids in the ileocyte are exported across the apical membrane by MRP2 and across the basolateral membrane by MRP3. Colonocytes also have the MRP3 transporter. Note that affinity of MRP3 for unglucuronidated BAs is low. AH

284. Ursocholic acid transport via sodium cotransport (UCHOLt2)
   2 Sodium [extracellular] + Ursocholic acid; 3alpha,7beta,12alpha-Trihydroxy-5beta-cholan-24-oic acid; 3alpha,7beta,12alpha-Trihydroxy-5beta-cholanic acid; 7beta-Hydroxyisocholic acid; 7-Epicholic acid [extracellular] => 2 Sodium [cytoplasm] + Ursocholic acid; 3alpha,7beta,12alpha-Trihydroxy-5beta-cholan-24-oic acid; 3alpha,7beta,12alpha-Trihydroxy-5beta-cholanic acid; 7beta-Hydroxyisocholic acid; 7-Epicholic acid [cytoplasm]
   Genes: SLC10A1 or SLC10A2
   Evidence: PMID 25210150, 26579438
   Note: The Na+-taurocholic acid co-transporting polypeptide (NTCP; SLC10A1) is one of the main transporters on the sinusoidal membrane of the hepatocytes. The apical sodium dependent bile acid transporter (ASBT; SLC10A2) is the major transporter on the brush border membrane of the ileal enterocyte. AH

285. Tauroursodeoxycholic acid 3-sulfate ABC bile acid transporter (TUDCA3Sabc)
   H2O [cytoplasm] + ATP [cytoplasm] + Tauroursodeoxycholic acid 3-sulfate [cytoplasm] => H+ [cytoplasm] + ADP [cytoplasm] + Orthophosphate [cytoplasm] + Tauroursodeoxycholic acid 3-sulfate [extracellular]
   Genes: ABCC3 or ABCC3 or ABCC3 or ABCC4 or ABCC2 or ABCG2
   Evidence: PMID 19131563, 25210150
   Note: Sulfated bile acids are excreted from the liver into systematic blood circulation via MRP3 or MRP4.In the enterocyte, they are released into the lumen by MRP2 or ABCG2

286. taurohyocholic acid ABC bile acid transporter (THYOCHOLabc)
   H2O [cytoplasm] + ATP [cytoplasm] + Taurohyocholic acid; N-(3alpha,6alpha,7alpha-Trihydroxy-5beta-cholan-24-oyl)taurine [cytoplasm] => H+ [cytoplasm] + ADP [cytoplasm] + Orthophosphate [cytoplasm] + Taurohyocholic acid; N-(3alpha,6alpha,7alpha-Trihydroxy-5beta-cholan-24-oyl)taurine [extracellular]
   Genes: ABCC3 or ABCB11 or ABCC3 or ABCC3 or ABCC2
   Evidence: PMID 25210150, 26579438
   Note: The bile salt export pump (BSEP; ABCB11) is the major transporter on the canalicular membrane of the hepatocytes. Bile acids in the ileocyte are exported across the apical membrane by MRP2 and across the basolateral membrane by MRP3. Colonocytes also have the MRP3 transporter. Note that affinity of MRP3 for unglucuronidated BAs is low. AH

287. Taurodeoxycholic acid 3-sulfate ABC bile acid transporter (TDCA3Sabc)
   H2O [cytoplasm] + ATP [cytoplasm] + Taurodeoxycholic acid 3-sulfate [cytoplasm] => H+ [cytoplasm] + ADP [cytoplasm] + Orthophosphate [cytoplasm] + Taurodeoxycholic acid 3-sulfate [extracellular]
   Genes: ABCC3 or ABCC3 or ABCC3 or ABCC4 or ABCC2 or ABCG2
   Evidence: PMID 19131563, 25210150
   Note: Sulfated bile acids are excreted from the liver into systematic blood circulation via MRP3 or MRP4.In the enterocyte, they are released into the lumen by MRP2 or ABCG2

288. Taurochenodeoxycholic acid 3-sulfate ABC bile acid transporter (TCDCA3Sabc)
   H2O [cytoplasm] + ATP [cytoplasm] + Taurochenodeoxycholic acid 3-sulfate [cytoplasm] => H+ [cytoplasm] + ADP [cytoplasm] + Orthophosphate [cytoplasm] + Taurochenodeoxycholic acid 3-sulfate [extracellular]
   Genes: ABCC3 or ABCC3 or ABCC3 or ABCC4 or ABCC2 or ABCG2
   Evidence: PMID 19131563, 25210150
   Note: Sulfated bile acids are excreted from the liver into systematic blood circulation via MRP3 or MRP4.In the enterocyte, they are released into the lumen by MRP2 or ABCG2

289. Taurocholic acid 3-sulfate ABC bile acid transporter (TCA3Sabc)
   H2O [cytoplasm] + ATP [cytoplasm] + Taurocholic acid 3-sulfate [cytoplasm] => H+ [cytoplasm] + ADP [cytoplasm] + Orthophosphate [cytoplasm] + Taurocholic acid 3-sulfate [extracellular]
   Genes: ABCC3 or ABCC3 or ABCC3 or ABCC4 or ABCC2 or ABCG2
   Evidence: PMID 19131563, 25210150
   Note: Sulfated bile acids are excreted from the liver into systematic blood circulation via MRP3 or MRP4.In the enterocyte, they are released into the lumen by MRP2 or ABCG2

290. Lithocholic acid 3-sulfate ABC bile acid transporter (LCA3Sabc)
   H2O [cytoplasm] + ATP [cytoplasm] + Lithocholic acid 3-sulfate [cytoplasm] => H+ [cytoplasm] + ADP [cytoplasm] + Orthophosphate [cytoplasm] + Lithocholic acid 3-sulfate [extracellular]
   Genes: ABCC3 or ABCC3 or ABCC3 or ABCC4 or ABCC2 or ABCG2
   Evidence: PMID 19131563, 25210150
   Note: Sulfated bile acids are excreted from the liver into systematic blood circulation via MRP3 or MRP4.In the enterocyte, they are released into the lumen by MRP2 or ABCG2

291. Isocholic acid ABC bile acid transporter (ISOCHOLabc)
   H2O [cytoplasm] + ATP [cytoplasm] + Isochenodeoxycholic acid; 3beta,7alpha,12alpha-Trihydroxy-5beta-cholanic acid [cytoplasm] => H+ [cytoplasm] + ADP [cytoplasm] + Orthophosphate [cytoplasm] + Isochenodeoxycholic acid; 3beta,7alpha,12alpha-Trihydroxy-5beta-cholanic acid [extracellular]
   Genes: ABCC3 or ABCB11 or ABCC3 or ABCC3 or ABCC2 or ABCC4
   Evidence: PMID 25210150, 26579438, 23506869
   Note: The bile salt export pump (BSEP; ABCB11) is the major transporter on the canalicular membrane of the hepatocytes. MRP3 and MRP4 also contribute. Bile acids in the ileocyte are exported across the apical membrane by MRP2 and across the basolateral membrane by MRP3. Colonocytes also have the MRP3 transporter. Note that affinity of MRP3 for unglucuronidated BAs is low. AH

292. Isocholic acid transport via sodium cotransport (ISOCHOLt2)
   2 Sodium [extracellular] + Isochenodeoxycholic acid; 3beta,7alpha,12alpha-Trihydroxy-5beta-cholanic acid [extracellular] => 2 Sodium [cytoplasm] + Isochenodeoxycholic acid; 3beta,7alpha,12alpha-Trihydroxy-5beta-cholanic acid [cytoplasm]
   Genes: SLC10A1 or SLC10A2
   Evidence: PMID 25210150, 26579438
   Note: The Na+-taurocholic acid co-transporting polypeptide (NTCP; SLC10A1) is one of the main transporters on the sinusoidal membrane of the hepatocytes. The apical sodium dependent bile acid transporter (ASBT; SLC10A2) is the major transporter on the brush border membrane of the ileal enterocyte. AH

293. Isochenodeoxycholic acid ABC bile acid transporter (ICDCHOLabc)
   H2O [cytoplasm] + ATP [cytoplasm] + Isochenodeoxycholic acid; 3beta,7alpha-Dihydroxy-5beta-cholanic acid [cytoplasm] => H+ [cytoplasm] + ADP [cytoplasm] + Orthophosphate [cytoplasm] + Isochenodeoxycholic acid; 3beta,7alpha-Dihydroxy-5beta-cholanic acid [extracellular]
   Genes: ABCC3 or ABCB11 or ABCC3 or ABCC3 or ABCC2 or ABCC4
   Evidence: PMID 25210150, 26579438, 23506869
   Note: The bile salt export pump (BSEP; ABCB11) is the major transporter on the canalicular membrane of the hepatocytes. MRP3 and MRP4 also contribute. Bile acids in the ileocyte are exported across the apical membrane by MRP2 and across the basolateral membrane by MRP3. Colonocytes also have the MRP3 transporter. Note that affinity of MRP3 for unglucuronidated BAs is low. AH

294. Isochenodeoxycholic acid transport via sodium cotransport (ICDCHOLt2)
   2 Sodium [extracellular] + Isochenodeoxycholic acid; 3beta,7alpha-Dihydroxy-5beta-cholanic acid [extracellular] => 2 Sodium [cytoplasm] + Isochenodeoxycholic acid; 3beta,7alpha-Dihydroxy-5beta-cholanic acid [cytoplasm]
   Genes: SLC10A1 or SLC10A2
   Evidence: PMID 25210150, 26579438
   Note: The Na+-taurocholic acid co-transporting polypeptide (NTCP; SLC10A1) is one of the main transporters on the sinusoidal membrane of the hepatocytes. The apical sodium dependent bile acid transporter (ASBT; SLC10A2) is the major transporter on the brush border membrane of the ileal enterocyte. AH

295. hyocholic acid ABC bile acid transporter (HYOCHOLabc)
   H2O [cytoplasm] + ATP [cytoplasm] + Hyocholic acid; gamma-Muricholate [cytoplasm] => H+ [cytoplasm] + ADP [cytoplasm] + Orthophosphate [cytoplasm] + Hyocholic acid; gamma-Muricholate [extracellular]
   Genes: ABCC3 or ABCB11 or ABCC3 or ABCC3 or ABCC2
   Evidence: PMID 25210150, 26579438
   Note: The bile salt export pump (BSEP; ABCB11) is the major transporter on the canalicular membrane of the hepatocytes. Bile acids in the ileocyte are exported across the apical membrane by MRP2 and across the basolateral membrane by MRP3. Colonocytes also have the MRP3 transporter. Note that affinity of MRP3 for unglucuronidated BAs is low. AH

296. Bile salt transport (hyocholic acid) (HYOCHOLtr)
   Hyocholic acid; gamma-Muricholate [cytoplasm] <=> Hyocholic acid; gamma-Muricholate [endoplasmic_reticulum]
   Evidence: PMID 15975683
   Note: Based on r0970 on VMH, which transports similar compound. AH

297. Resistance-Nodulation-Cell Division (Rnd) Tcdb:2.A.60.1.14 (r2191)
   Bicarbonate [cytoplasm] + Sulfochenodeoxycholate [extracellular] + 1-(S-Glutathionyl)-2,4-Dinitrobenzene [cytoplasm] => Bicarbonate [extracellular] + Sulfochenodeoxycholate [cytoplasm] + 1-(S-Glutathionyl)-2,4-Dinitrobenzene [extracellular]
   Genes: SLCO1A2
   Evidence: PMID 11076394, 11076396, 14579113

298. Resistance-Nodulation-Cell Division (Rnd) Tcdb:2.A.60.1.14 (r2192)
   Bicarbonate [cytoplasm] + Sulfochenodeoxycholate [extracellular] + S-Glutathionyl-Ethacrynic-Acid [cytoplasm] => Bicarbonate [extracellular] + Sulfochenodeoxycholate [cytoplasm] + S-Glutathionyl-Ethacrynic-Acid [extracellular]
   Genes: SLCO1A2
   Evidence: PMID 11076394, 11076396, 14579113

299. Resistance-Nodulation-Cell Division (Rnd) Tcdb:2.A.60.1.14 (r2165)
   Bicarbonate [cytoplasm] + Taurochenodeoxycholate [extracellular] + S-Glutathionyl-Ethacrynic-Acid [cytoplasm] => Bicarbonate [extracellular] + Taurochenodeoxycholate [cytoplasm] + S-Glutathionyl-Ethacrynic-Acid [extracellular]
   Genes: SLCO1A2
   Evidence: PMID 11076394, 11076396, 14579113

300. Resistance-Nodulation-Cell Division (Rnd) Tcdb:2.A.60.1.14 (r2167)
   Bicarbonate [cytoplasm] + 1-(S-Glutathionyl)-2,4-Dinitrobenzene [cytoplasm] + Lithocholate [extracellular] => Bicarbonate [extracellular] + 1-(S-Glutathionyl)-2,4-Dinitrobenzene [extracellular] + Lithocholate [cytoplasm]
   Genes: SLCO1A2
   Evidence: PMID 11076394, 11076396, 14579113

301. Resistance-Nodulation-Cell Division (Rnd) Tcdb:2.A.60.1.14 (r2168)
   Bicarbonate [cytoplasm] + S-Glutathionyl-Ethacrynic-Acid [cytoplasm] + Lithocholate [extracellular] => Bicarbonate [extracellular] + S-Glutathionyl-Ethacrynic-Acid [extracellular] + Lithocholate [cytoplasm]
   Genes: SLCO1A2
   Evidence: PMID 11076394, 11076396, 14579113

302. Resistance-Nodulation-Cell Division (Rnd) Tcdb:2.A.60.1.14 (r2169)
   Bicarbonate [cytoplasm] + Taurolithocholate [extracellular] + Glutathionyl-Leuc4 [cytoplasm] => Bicarbonate [extracellular] + Taurolithocholate [cytoplasm] + Glutathionyl-Leuc4 [extracellular]
   Genes: SLCO1A2
   Evidence: PMID 11076394, 11076396, 14579113

303. Resistance-Nodulation-Cell Division (Rnd) Tcdb:2.A.60.1.14 (r2170)
   Bicarbonate [cytoplasm] + Taurolithocholate [extracellular] + 1-(S-Glutathionyl)-2,4-Dinitrobenzene [cytoplasm] => Bicarbonate [extracellular] + Taurolithocholate [cytoplasm] + 1-(S-Glutathionyl)-2,4-Dinitrobenzene [extracellular]
   Genes: SLCO1A2
   Evidence: PMID 11076394, 11076396, 14579113

304. Resistance-Nodulation-Cell Division (Rnd) Tcdb:2.A.60.1.14 (r2171)
   Bicarbonate [cytoplasm] + Taurolithocholate [extracellular] + S-Glutathionyl-Ethacrynic-Acid [cytoplasm] => Bicarbonate [extracellular] + Taurolithocholate [cytoplasm] + S-Glutathionyl-Ethacrynic-Acid [extracellular]
   Genes: SLCO1A2
   Evidence: PMID 11076394, 11076396, 14579113